sma_target_model_sco_complete (kaist-sbml/gem): Valine, leucine and isoleucine degradation
Organism: an organism or community that the file does not name
4 reactions and 7 genes.

1. (2S,3S)-3-Hydroxy-2-methylbutanoyl-CoA hydro-liase (R04204)
   H2O + trans-2-Methylbut-2-enoyl-CoA ⇌ (S)-3-Hydroxy-2-methylbutyryl-CoA  (cytoplasm)
   Genes: SAP1_RS07250 or SAP1_RS12150 or SAP1_RS37175 or SAP1_RS06730 or SAP1_RS32015 or SAP1_RS04095

2. (S)-3-Hydroxyisobutyryl-CoA hydro-lyase (R04224)
   2-Methylprop-2-enoyl-CoA + H2O ⇌ (S)-3-Hydroxyisobutyryl-CoA  (cytoplasm)
   Genes: SAP1_RS07250 or SAP1_RS12150 or SAP1_RS37175 or SAP1_RS06730 or SAP1_RS32015 or SAP1_RS04095

3. 3-hydroxyisovaleryl-CoA hydro-lyase (R04137)
   3-Methylbut-2-enoyl-CoA + H2O ⇌ 3-Hydroxyisovaleryl-CoA  (cytoplasm)
   Genes: SAP1_RS07250 or SAP1_RS12150 or SAP1_RS37175 or SAP1_RS06730 or SAP1_RS32015 or SAP1_RS04095

4. acetyl-CoA:propanoyl-CoA 2-C-acetyltransferase; (R00927)
   2-Methyl-3-acetoacetyl-CoA + CoA ⇌ Acetyl-CoA + Propanoyl-CoA  (cytoplasm)
   Genes: SAP1_RS06715